A KEGG organism pathway
Organism: Paraburkholderia kirstenboschensis (Prokaryotes > Bacteria > Betaproteobacteria > Paraburkholderia)
Genes are placed on KEGG's reference pathway by orthology. The organism may not use every step.

Reaction sequence 1:
1. CO2 + D-Ribulose 1,5-bisphosphate => 3-Phospho-D-glycerate. D-Ribulose 1,5-bisphosphate + CO2 + H2O <=> 2 3-Phospho-D-glycerate (R00024, EC 4.1.1.39). Catalysed by ribulose-bisphosphate carboxylase large chain: RW095_18725; ribulose-bisphosphate carboxylase small chain: RW095_18730.
2. 3-Phospho-D-glycerate <=> 3-Phospho-D-glyceroyl phosphate. ATP + 3-Phospho-D-glycerate <=> ADP + 3-Phospho-D-glyceroyl phosphate (R01512, EC 2.7.2.3). Catalysed by phosphoglycerate kinase: RW095_32045.
3. 3-Phospho-D-glyceroyl phosphate <=> D-Glyceraldehyde 3-phosphate. D-Glyceraldehyde 3-phosphate + Orthophosphate + NAD+ <=> 3-Phospho-D-glyceroyl phosphate + NADH + H+ (R01061, EC 1.2.1.12). Catalysed by glyceraldehyde 3-phosphate dehydrogenase (phosphorylating): gap (RW095_32585).
4. D-Glyceraldehyde 3-phosphate <=> Glycerone phosphate (R01015, EC 5.3.1.1). Catalysed by triosephosphate isomerase (TIM): tpiA (RW095_40865).
5. D-Glyceraldehyde 3-phosphate + Glycerone phosphate <=> D-Fructose 1,6-bisphosphate. D-Fructose 1,6-bisphosphate <=> Glycerone phosphate + D-Glyceraldehyde 3-phosphate (R01068, EC 4.1.2.13). Catalysed by fructose-bisphosphate aldolase, class I: RW095_21360; fructose-bisphosphate aldolase, class II: fba (RW095_18755), fba (RW095_32035).
6. D-Fructose 1,6-bisphosphate => D-Fructose 6-phosphate. D-Fructose 1,6-bisphosphate + H2O <=> D-Fructose 6-phosphate + Orthophosphate (R00762, EC 3.1.3.11). Catalysed by fructose-1,6-bisphosphatase I / sedoheptulose-1,7-bisphosphatase: RW095_18740; fructose-1,6-bisphosphatase I: RW095_23015.
7. D-Fructose 6-phosphate + D-Glyceraldehyde 3-phosphate <=> D-Erythrose 4-phosphate + D-Xylulose 5-phosphate (R01067, EC 2.2.1.1). Catalysed by transketolase: RW095_12485, RW095_12490, tkt (RW095_18750), tkt (RW095_21255), tkt (RW095_32590).
8. D-Erythrose 4-phosphate + Glycerone phosphate => Sedoheptulose 1,7-bisphosphate. Sedoheptulose 1,7-bisphosphate <=> Glycerone phosphate + D-Erythrose 4-phosphate (R01829, EC 4.1.2.13). Catalysed by fructose-bisphosphate aldolase, class I: RW095_21360; fructose-bisphosphate aldolase, class II: fba.
9. From the product of step 7: D-Erythrose 4-phosphate + D-Fructose 6-phosphate <=> Sedoheptulose 7-phosphate + D-Glyceraldehyde 3-phosphate. Sedoheptulose 7-phosphate + D-Glyceraldehyde 3-phosphate <=> D-Erythrose 4-phosphate + D-Fructose 6-phosphate (R08575, EC 2.2.1.2). Catalysed by transaldolase: tal (RW095_40195).
10. From the product of step 8: Sedoheptulose 1,7-bisphosphate => Sedoheptulose 7-phosphate. Sedoheptulose 1,7-bisphosphate + H2O <=> Sedoheptulose 7-phosphate + Orthophosphate (R01845, EC 3.1.3.11, 3.1.3.37). Catalysed by fructose-1,6-bisphosphatase I / sedoheptulose-1,7-bisphosphatase: RW095_18740.
11. Sedoheptulose 7-phosphate + D-Glyceraldehyde 3-phosphate <=> D-Ribose 5-phosphate + D-Xylulose 5-phosphate (R01641, EC 2.2.1.1). Catalysed by transketolase: RW095_12485, RW095_12490, tkt.
12. D-Ribose 5-phosphate <=> D-Ribulose 5-phosphate (R01056, EC 5.3.1.6). Catalysed by ribose 5-phosphate isomerase A: rpiA (RW095_26405).
13. From the product of step 11: D-Xylulose 5-phosphate <=> D-Ribulose 5-phosphate. D-Ribulose 5-phosphate <=> D-Xylulose 5-phosphate (R01529, EC 5.1.3.1). Catalysed by ribulose-phosphate 3-epimerase: rpe (RW095_18760), rpe (RW095_33120).
14. D-Ribulose 5-phosphate => D-Ribulose 1,5-bisphosphate. ATP + D-Ribulose 5-phosphate <=> ADP + D-Ribulose 1,5-bisphosphate (R01523, EC 2.7.1.19). Catalysed by phosphoribulokinase: RW095_18745.

Reaction sequence 2:
1. beta-D-Glucose 6-phosphate => D-Glucono-1,5-lactone 6-phosphate. beta-D-Glucose 6-phosphate + NADP+ <=> D-Glucono-1,5-lactone 6-phosphate + NADPH + H+ (R02736, EC 1.1.1.363, 1.1.1.49). Catalysed by glucose-6-phosphate 1-dehydrogenase: zwf (RW095_09135), zwf (RW095_13785), zwf (RW095_39575). Alternatively: beta-D-Glucose 6-phosphate + NAD+ <=> D-Glucono-1,5-lactone 6-phosphate + NADH + H+ (R10907, EC 1.1.1.363). Catalysed by glucose-6-phosphate 1-dehydrogenase: zwf.
2. D-Glucono-1,5-lactone 6-phosphate => 6-Phospho-D-gluconate. D-Glucono-1,5-lactone 6-phosphate + H2O <=> 6-Phospho-D-gluconate (R02035, EC 3.1.1.31). Catalysed by 6-phosphogluconolactonase: pgl (RW095_39570); 6-phosphogluconolactonase: RW095_40265.
3. 6-Phospho-D-gluconate => D-Ribulose 5-phosphate. 6-Phospho-D-gluconate + NADP+ <=> D-Ribulose 5-phosphate + CO2 + NADPH + H+ (R01528, EC 1.1.1.44). Catalysed by 6-phosphogluconate dehydrogenase: gndA (RW095_11900), gnd (RW095_21385). Alternatively: 6-Phospho-D-gluconate + NAD+ <=> D-Ribulose 5-phosphate + CO2 + NADH + H+ (R10221, EC 1.1.1.343). Catalysed by 6-phosphogluconate dehydrogenase: gndA, gnd.
4. D-Ribulose 5-phosphate <=> D-Xylulose 5-phosphate. Reaction R01529 (rpe), as in step 13 of reaction sequence 1.
5. From the product of step 3: D-Ribulose 5-phosphate <=> D-Ribose 5-phosphate. Reaction R01056 (rpiA), as in step 12 of reaction sequence 1.
6. D-Ribose 5-phosphate + D-Xylulose 5-phosphate <=> Sedoheptulose 7-phosphate + D-Glyceraldehyde 3-phosphate. Reaction R01641 (RW095_12485, RW095_12490, tkt), as in step 11 of reaction sequence 1.
7. Sedoheptulose 7-phosphate + D-Glyceraldehyde 3-phosphate <=> D-Erythrose 4-phosphate + D-Fructose 6-phosphate. Reaction R08575 (tal), as in step 9 of reaction sequence 1.
8. D-Erythrose 4-phosphate + D-Xylulose 5-phosphate <=> D-Fructose 6-phosphate + D-Glyceraldehyde 3-phosphate. Reaction R01067 (RW095_12485, RW095_12490, tkt), as in step 7 of reaction sequence 1.
9. D-Fructose 6-phosphate <=> alpha-D-Glucose 6-phosphate. alpha-D-Glucose 6-phosphate <=> D-Fructose 6-phosphate (R13199, EC 5.3.1.9). Catalysed by glucose-6-phosphate isomerase: pgi (RW095_27700); glucose-6-phosphate isomerase, archaeal: RW095_08460.
10. alpha-D-Glucose 6-phosphate <=> beta-D-Glucose 6-phosphate (R02739, EC 5.3.1.9). Catalysed by glucose-6-phosphate isomerase: pgi; glucose-6-phosphate isomerase, archaeal: RW095_08460.

Reaction sequence 3:
1. Acetyl-CoA + Oxaloacetate <=> Citrate. Citrate + CoA <=> Acetyl-CoA + H2O + Oxaloacetate (R00351, EC 2.3.3.1, 2.3.3.5). Catalysed by citrate synthase: RW095_02060, gltA (RW095_15715), RW095_31470; 2-methylcitrate synthase: prpC (RW095_12235), prpC (RW095_15670).
2. Citrate => Isocitrate. Citrate <=> cis-Aconitate + H2O (R01325, EC 4.2.1.3). Catalysed by aconitate hydratase: acnA (RW095_15655). Then: Isocitrate <=> cis-Aconitate + H2O (R01900, EC 4.2.1.3). Catalysed by aconitate hydratase: acnA. Alternatively: Citrate <=> Isocitrate (R01324, EC 4.2.1.3). Catalysed by aconitate hydratase: acnA.
3. Isocitrate => 2-Oxoglutarate. Isocitrate + NADP+ <=> Oxalosuccinate + NADPH + H+ (R01899, EC 1.1.1.42). Catalysed by isocitrate dehydrogenase: RW095_13100, icd (RW095_31395). Then: Oxalosuccinate <=> 2-Oxoglutarate + CO2 (R00268, EC 1.1.1.42). Catalysed by isocitrate dehydrogenase: RW095_13100, icd. Alternatively: Isocitrate + NADP+ <=> 2-Oxoglutarate + CO2 + NADPH + H+ (R00267, EC 1.1.1.42). Catalysed by isocitrate dehydrogenase: RW095_13100, icd.
4. 2-Oxoglutarate + Enzyme N6-(lipoyl)lysine => [Dihydrolipoyllysine-residue succinyltransferase] S-succinyldihydrolipoyllysine. 2-Oxoglutarate + Thiamin diphosphate <=> 3-Carboxy-1-hydroxypropyl-ThPP + CO2 (R00621, EC 1.2.4.2). Catalysed by 2-oxoglutarate dehydrogenase E1 component: RW095_17360, RW095_29595. Then: 3-Carboxy-1-hydroxypropyl-ThPP + Enzyme N6-(lipoyl)lysine <=> [Dihydrolipoyllysine-residue succinyltransferase] S-succinyldihydrolipoyllysine + Thiamin diphosphate (R03316, EC 1.2.4.2). Catalysed by 2-oxoglutarate dehydrogenase E1 component: RW095_17360, RW095_29595. Alternatively: 2-Oxoglutarate + Enzyme N6-(lipoyl)lysine <=> [Dihydrolipoyllysine-residue succinyltransferase] S-succinyldihydrolipoyllysine + CO2 (R01700, EC 1.2.4.2). Catalysed by 2-oxoglutarate dehydrogenase E1 component: RW095_17360, RW095_29595.
5. [Dihydrolipoyllysine-residue succinyltransferase] S-succinyldihydrolipoyllysine => Succinyl-CoA + Enzyme N6-(dihydrolipoyl)lysine. Succinyl-CoA + Enzyme N6-(dihydrolipoyl)lysine <=> CoA + [Dihydrolipoyllysine-residue succinyltransferase] S-succinyldihydrolipoyllysine (R02570, EC 2.3.1.61). Catalysed by 2-oxoglutarate dehydrogenase E2 component (dihydrolipoamide succinyltransferase): odhB (RW095_29590).
6. Enzyme N6-(dihydrolipoyl)lysine => Enzyme N6-(lipoyl)lysine. Enzyme N6-(dihydrolipoyl)lysine + NAD+ <=> Enzyme N6-(lipoyl)lysine + NADH + H+ (R07618, EC 1.8.1.4). Catalysed by dihydrolipoyl dehydrogenase: lpdA (RW095_25210), lpdA (RW095_29585).
7. Succinyl-CoA <=> Succinate. ATP + Succinate + CoA <=> ADP + Orthophosphate + Succinyl-CoA (R00405, EC 6.2.1.5). Catalysed by succinyl-CoA synthetase alpha subunit: sucD (RW095_32115); succinyl-CoA synthetase beta subunit: sucC (RW095_32120). Alternatively: Succinyl-CoA + Acetate <=> Acetyl-CoA + Succinate (R10343, EC 2.8.3.18). Catalysed by succinyl-CoA:acetate CoA-transferase: RW095_09605.
8. Succinate <=> Fumarate. Quinone + Succinate <=> Hydroquinone + Fumarate (R02164, EC 1.3.5.1). Catalysed by succinate dehydrogenase flavoprotein subunit: sdhA (RW095_15700), sdhA (RW095_16495); succinate dehydrogenase iron-sulfur subunit: RW095_15705, RW095_16490; succinate dehydrogenase cytochrome b subunit: sdhC (RW095_15690), sdhC (RW095_16505); succinate dehydrogenase membrane anchor subunit: sdhD (RW095_15695), sdhD (RW095_16500).
9. Fumarate <=> (S)-Malate. (S)-Malate <=> Fumarate + H2O (R01082, EC 4.2.1.2). Catalysed by fumarate hydratase, class I: RW095_30835; fumarate hydratase, class II: RW095_06785, fumC (RW095_23600).
10. (S)-Malate <=> Oxaloacetate. (S)-Malate + NAD+ <=> Oxaloacetate + NADH + H+ (R00342, EC 1.1.1.37). Catalysed by malate dehydrogenase: RW095_15680.

Reaction sequence 4:
1. Oxaloacetate + Propanoyl-CoA <=> 2-Methylcitrate. 2-Methylcitrate + CoA <=> Propanoyl-CoA + Oxaloacetate + H2O (R00931, EC 2.3.3.5). Catalysed by 2-methylcitrate synthase: prpC.
2. 2-Methylcitrate => 2-Methyl-trans-aconitate. 2-Methylcitrate <=> 2-Methyl-trans-aconitate + H2O (R11263, EC 4.2.1.117). Catalysed by 2-methylcitrate dehydratase (2-methyl-trans-aconitate forming): acnD (RW095_12230).
3. 2-Methyl-trans-aconitate <=> (Z)-But-2-ene-1,2,3-tricarboxylate (R11264, EC 5.3.3.-). Catalysed by 2-methylaconitate isomerase: prpF (RW095_12225).
* Alternative to steps 2-3: 2-Methylcitrate => (Z)-But-2-ene-1,2,3-tricarboxylate. 2-Methylcitrate <=> (Z)-But-2-ene-1,2,3-tricarboxylate + H2O (R04424, EC 4.2.1.79). Catalysed by 2-methylcitrate dehydratase: RW095_15660.
4. (Z)-But-2-ene-1,2,3-tricarboxylate <=> (2S,3R)-3-Hydroxybutane-1,2,3-tricarboxylate. (2S,3R)-3-Hydroxybutane-1,2,3-tricarboxylate <=> (Z)-But-2-ene-1,2,3-tricarboxylate + H2O (R04425, EC 4.2.1.99). Catalysed by aconitate hydratase A / 2-methylisocitrate dehydratase: acnA.
5. (2S,3R)-3-Hydroxybutane-1,2,3-tricarboxylate <=> Succinate. (2S,3R)-3-Hydroxybutane-1,2,3-tricarboxylate <=> Pyruvate + Succinate (R00409, EC 4.1.3.30). Catalysed by isocitrate/methylisocitrate lyase: aceA (RW095_25780).
6. Succinate <=> Fumarate. Reaction R02164 (sdhA, RW095_15705, RW095_16490, sdhC, sdhD), as in step 8 of reaction sequence 3.
7. Fumarate <=> (S)-Malate. Reaction R01082 (RW095_30835, RW095_06785, fumC), as in step 9 of reaction sequence 3.
8. (S)-Malate <=> Oxaloacetate. Reaction R00342 (RW095_15680), as in step 10 of reaction sequence 3.

Reaction sequence 5:
1. Glycerone phosphate <=> D-Glyceraldehyde 3-phosphate. Reaction R01015 (tpiA), as in step 4 of reaction sequence 1.
2. D-Glyceraldehyde 3-phosphate <=> 3-Phospho-D-glyceroyl phosphate. Reaction R01061 (gap), as in step 3 of reaction sequence 1.
3. 3-Phospho-D-glyceroyl phosphate <=> 3-Phospho-D-glycerate. Reaction R01512 (RW095_32045), as in step 2 of reaction sequence 1.
4. 3-Phospho-D-glycerate <=> 2-Phospho-D-glycerate. 2-Phospho-D-glycerate <=> 3-Phospho-D-glycerate (R01518, EC 5.4.2.11). Catalysed by 2,3-bisphosphoglycerate-dependent phosphoglycerate mutase: gpmA (RW095_36665); 2,3-bisphosphoglycerate-dependent phosphoglycerate mutase: RW095_32375.
5. 2-Phospho-D-glycerate <=> Phosphoenolpyruvate. 2-Phospho-D-glycerate <=> Phosphoenolpyruvate + H2O (R00658, EC 4.2.1.11). Catalysed by enolase 1/2/3: eno (RW095_25360).
6. Phosphoenolpyruvate => Pyruvate. ATP + Pyruvate <=> ADP + Phosphoenolpyruvate (R00200, EC 2.7.1.40). Catalysed by pyruvate kinase: pyk (RW095_32040).

Reaction sequence 6 (genes listed for only part of it):
1. Acetyl-CoA + Oxaloacetate <=> Citrate. Reaction R00351 (RW095_02060, gltA, RW095_31470, prpC), as in step 1 of reaction sequence 3.
2. Citrate => cis-Aconitate. Reaction R01325 (acnA), as in step 2 of reaction sequence 3.
3. cis-Aconitate => Isocitrate. Reaction R01900 (acnA), as in step 2 of reaction sequence 3.
4. Isocitrate => Glyoxylate. Isocitrate <=> Succinate + Glyoxylate (R00479, EC 4.1.3.1). Catalysed by isocitrate/methylisocitrate lyase: aceA.
5. Acetyl-CoA + Glyoxylate => (S)-Malate. (S)-Malate + CoA <=> Acetyl-CoA + H2O + Glyoxylate (R00472, EC 2.3.3.9). Catalysed by malate synthase: RW095_06480, aceB (RW095_25760), RW095_27990. Alternatively: L-Malyl-CoA <=> Acetyl-CoA + Glyoxylate (R00473, EC 4.1.3.24). Catalysed by malyl-CoA/(S)-citramalyl-CoA lyase: RW095_22000. Then: L-Malyl-CoA + H2O <=> (S)-Malate + CoA (R10612). No gene is listed for this reaction.
6. (S)-Malate <=> Oxaloacetate. Reaction R00342 (RW095_15680), as in step 10 of reaction sequence 3.

Reaction sequence 7:
1. beta-D-Glucose 6-phosphate => D-Glucono-1,5-lactone 6-phosphate. Reaction R02736 (zwf), as in step 1 of reaction sequence 2.
2. D-Glucono-1,5-lactone 6-phosphate => 6-Phospho-D-gluconate. Reaction R02035 (pgl, RW095_40265), as in step 2 of reaction sequence 2.
3. 6-Phospho-D-gluconate => 2-Dehydro-3-deoxy-6-phospho-D-gluconate. 6-Phospho-D-gluconate <=> 2-Dehydro-3-deoxy-6-phospho-D-gluconate + H2O (R02036, EC 4.2.1.12). Catalysed by phosphogluconate dehydratase: edd (RW095_32495).
4. 2-Dehydro-3-deoxy-6-phospho-D-gluconate <=> D-Glyceraldehyde 3-phosphate + Pyruvate (R05605, EC 4.1.2.14). Catalysed by 2-dehydro-3-deoxyphosphogluconate aldolase / (4S)-4-hydroxy-2-oxoglutarate aldolase: eda (RW095_32490).

Reaction sequence 8:
1. Glycine + Lipoylprotein <=> [Protein]-S8-aminomethyldihydrolipoyllysine + CO2 (R03425, EC 1.4.4.2). Catalysed by glycine cleavage system P protein (glycine dehydrogenase): gcvP (RW095_34730).
2. [Protein]-S8-aminomethyldihydrolipoyllysine + Tetrahydrofolate <=> Dihydrolipoylprotein + 5,10-Methylenetetrahydrofolate + Ammonia (R04125, EC 2.1.2.10). Catalysed by glycine cleavage system T protein (aminomethyltransferase): gcvT (RW095_34720).
3. Dihydrolipoylprotein => Lipoylprotein. Dihydrolipoylprotein + NAD+ <=> Lipoylprotein + NADH + H+ (R03815, EC 1.8.1.4). Catalysed by dihydrolipoyl dehydrogenase: lpdA.
4. From the substrate of step 2: Glycine + Tetrahydrofolate => Ammonia + 5,10-Methylenetetrahydrofolate. Glycine + Tetrahydrofolate + NAD+ <=> 5,10-Methylenetetrahydrofolate + Ammonia + CO2 + NADH + H+ (R01221, EC 1.4.1.27). Catalysed by glycine cleavage system P protein (glycine dehydrogenase): gcvP; dihydrolipoyl dehydrogenase: lpdA; glycine cleavage system T protein (aminomethyltransferase): gcvT; glycine cleavage system H protein: gcvH (RW095_34725).

Reaction sequence 9:
1. 3-Phospho-D-glycerate => 3-Phosphonooxypyruvate. 3-Phospho-D-glycerate + NAD+ <=> 3-Phosphonooxypyruvate + NADH + H+ (R01513, EC 1.1.1.95). Catalysed by D-3-phosphoglycerate dehydrogenase / 2-oxoglutarate reductase: RW095_16985, RW095_35370.
2. 3-Phosphonooxypyruvate => O-Phospho-L-serine. O-Phospho-L-serine + 2-Oxoglutarate <=> 3-Phosphonooxypyruvate + L-Glutamate (R04173, EC 2.6.1.52). Catalysed by phosphoserine aminotransferase: serC (RW095_02570), serC (RW095_23340), serC (RW095_38400).
3. O-Phospho-L-serine => L-Serine. O-Phospho-L-serine + H2O <=> L-Serine + Orthophosphate (R00582, EC 3.1.3.3). Catalysed by phosphoserine phosphatase: serB (RW095_27465).

Reaction sequence 10:
1. Acetyl-CoA <=> Acetyl phosphate. Acetyl-CoA + Orthophosphate <=> CoA + Acetyl phosphate (R00230, EC 2.3.1.8). Catalysed by phosphate acetyltransferase: RW095_05545, RW095_18235.
2. Acetyl phosphate <=> Acetate. ATP + Acetate <=> ADP + Acetyl phosphate (R00315, EC 2.7.2.1). Catalysed by acetate kinase: RW095_05540, RW095_18240, RW095_21410.

Reaction sequence 11 (genes listed for only part of it):
1. alpha-D-Glucose => alpha-D-Glucose 6-phosphate. ATP + alpha-D-Glucose <=> ADP + alpha-D-Glucose 6-phosphate (R01786, EC 2.7.1.2). Catalysed by glucokinase: RW095_39565. Alternatively: Polyphosphate + alpha-D-Glucose <=> Polyphosphate + alpha-D-Glucose 6-phosphate (R02189, EC 2.7.1.63). Catalysed by polyphosphate glucokinase: RW095_13780.
2. alpha-D-Glucose 6-phosphate <=> D-Fructose 6-phosphate. Reaction R13199 (pgi, RW095_08460), as in step 9 of reaction sequence 2.
3. D-Fructose 6-phosphate => D-Fructose 1,6-bisphosphate. Reaction R00756 or R05805. No gene is listed for this step.
4. D-Fructose 1,6-bisphosphate <=> Glycerone phosphate + D-Glyceraldehyde 3-phosphate. Reaction R01068 (RW095_21360, fba), as in step 5 of reaction sequence 1.
5. Glycerone phosphate <=> D-Glyceraldehyde 3-phosphate. Reaction R01015 (tpiA), as in step 4 of reaction sequence 1.
6. D-Glyceraldehyde 3-phosphate <=> 3-Phospho-D-glyceroyl phosphate. Reaction R01061 (gap), as in step 3 of reaction sequence 1.
7. 3-Phospho-D-glyceroyl phosphate <=> 3-Phospho-D-glycerate. Reaction R01512 (RW095_32045), as in step 2 of reaction sequence 1.
8. 3-Phospho-D-glycerate <=> 2-Phospho-D-glycerate. Reaction R01518 (gpmA, RW095_32375), as in step 4 of reaction sequence 5.
9. 2-Phospho-D-glycerate <=> Phosphoenolpyruvate. Reaction R00658 (eno), as in step 5 of reaction sequence 5.
10. Phosphoenolpyruvate => Pyruvate. Reaction R00200 (pyk), as in step 6 of reaction sequence 5.

Reaction sequence 12 (genes listed for only part of it):
1. D-Ribulose 1,5-bisphosphate => 2-Phosphoglycolate + 3-Phospho-D-glycerate. D-Ribulose 1,5-bisphosphate + Oxygen <=> 3-Phospho-D-glycerate + 2-Phosphoglycolate (R03140, EC 4.1.1.39). Catalysed by ribulose-bisphosphate carboxylase large chain: RW095_18725; ribulose-bisphosphate carboxylase small chain: RW095_18730.
2. 2-Phosphoglycolate => Glycolate. Reaction R01334. No gene is listed for this step.
3. Glycolate + Oxygen => Glyoxylate + Hydrogen peroxide. Reaction R00475. No gene is listed for this step.
4. Hydrogen peroxide => Oxygen. 2 Hydrogen peroxide <=> Oxygen + 2 H2O (R00009, EC 1.11.1.6). Catalysed by catalase: RW095_04790, RW095_05705, RW095_08825, RW095_37500.
5. From the product of step 3: Glyoxylate + L-Glutamate => 2-Oxoglutarate + Glycine. Glycine + 2-Oxoglutarate <=> Glyoxylate + L-Glutamate (R00372, EC 2.6.1.44). Catalysed by alanine-glyoxylate transaminase / serine-glyoxylate transaminase / serine-pyruvate transaminase: RW095_15330.
* Alternative to step 5: Glyoxylate => Glycine. L-Alanine + Glyoxylate <=> Pyruvate + Glycine (R00369, EC 2.6.1.44). Catalysed by alanine-glyoxylate transaminase / serine-glyoxylate transaminase / serine-pyruvate transaminase: RW095_15330.
6. Glycine => L-Serine. 5,10-Methylenetetrahydrofolate + Glycine + H2O <=> Tetrahydrofolate + L-Serine (R00945, EC 2.1.2.1). Catalysed by glycine hydroxymethyltransferase: glyA (RW095_14765), glyA (RW095_14800), RW095_22325, glyA (RW095_37760).
7. L-Serine + Glyoxylate <=> Hydroxypyruvate + Glycine (R00588, EC 2.6.1.45). Catalysed by alanine-glyoxylate transaminase / serine-glyoxylate transaminase / serine-pyruvate transaminase: RW095_15330.
8. Hydroxypyruvate => D-Glycerate. D-Glycerate + NAD+ <=> Hydroxypyruvate + NADH + H+ (R01388, EC 1.1.1.29). Catalysed by glycerate dehydrogenase: RW095_22010, RW095_24585.
9. D-Glycerate => 3-Phospho-D-glycerate. Reaction R01514. No gene is listed for this step.
10. From the product of step 7: Glycine => Ammonia. Reaction R01221 (gcvP, lpdA, gcvT, gcvH), as in step 4 of reaction sequence 8.

Reaction sequence 13 (genes listed for only part of it):
1. Phosphoenolpyruvate => Oxaloacetate. Orthophosphate + Oxaloacetate <=> H2O + Phosphoenolpyruvate + CO2 (R00345, EC 4.1.1.31). Catalysed by phosphoenolpyruvate carboxylase: ppc (RW095_39760).
2. Oxaloacetate <=> (S)-Malate. Reaction R00343. No gene is listed for this step.
3. (S)-Malate <=> Pyruvate + CO2. (S)-Malate + NADP+ <=> Pyruvate + CO2 + NADPH + H+ (R00216, EC 1.1.1.40). Catalysed by malate dehydrogenase (oxaloacetate-decarboxylating)(NADP+): RW095_08600, RW095_32620, RW095_34040.
4. Pyruvate => Phosphoenolpyruvate. Reaction R00206. No gene is listed for this step.

Further reactions:
* Acetyl-CoA => Malonyl-CoA. ATP + Acetyl-CoA + HCO3- <=> ADP + Orthophosphate + Malonyl-CoA (R00742, EC 6.4.1.2). Catalysed by acetyl-CoA carboxylase, biotin carboxylase subunit: RW095_08340, RW095_19760, accC (RW095_32745); acetyl-CoA carboxylase carboxyl transferase subunit alpha: RW095_25625; acetyl-CoA carboxylase carboxyl transferase subunit beta: accD (RW095_16165); acetyl-CoA carboxylase biotin carboxyl carrier protein: RW095_08345, RW095_14260, RW095_19755, accB (RW095_32740).
* (R)-Methylmalonyl-CoA <=> Succinyl-CoA (R00833, EC 5.4.99.2). Catalysed by methylmalonyl-CoA mutase: scpA (RW095_03555).
* Propanoyl-CoA <=> L-erythro-3-Methylmalyl-CoA. Propanoyl-CoA + Glyoxylate <=> L-erythro-3-Methylmalyl-CoA (R00934, EC 4.1.3.24). Catalysed by malyl-CoA/(S)-citramalyl-CoA lyase: RW095_22000.
* (3S)-Citramalyl-CoA <=> Acetyl-CoA + Pyruvate (R00237, EC 4.1.3.25). Catalysed by malyl-CoA/(S)-citramalyl-CoA lyase: RW095_22000.
* Crotonoyl-CoA <=> (S)-3-Hydroxybutanoyl-CoA. (S)-3-Hydroxybutanoyl-CoA <=> Crotonoyl-CoA + H2O (R03026, EC 4.2.1.150). Catalysed by short-chain-enoyl-CoA hydratase: RW095_00850, RW095_19895.
* (S)-3-Hydroxybutanoyl-CoA <=> Acetoacetyl-CoA. (S)-3-Hydroxybutanoyl-CoA + NAD+ <=> Acetoacetyl-CoA + NADH + H+ (R01975, EC 1.1.1.35). Catalysed by 3-hydroxyacyl-CoA dehydrogenase: RW095_24685, RW095_27750, RW095_37250.
* Acetoacetyl-CoA <=> Acetyl-CoA. 2 Acetyl-CoA <=> CoA + Acetoacetyl-CoA (R00238, EC 2.3.1.9). Catalysed by acetyl-CoA C-acetyltransferase: RW095_08585, RW095_27420, bktB (RW095_27445), RW095_27755, RW095_29505, RW095_36165.
* Pyruvate => Phosphoenolpyruvate. ATP + Pyruvate + H2O <=> AMP + Phosphoenolpyruvate + Orthophosphate (R00199, EC 2.7.9.2). Catalysed by pyruvate, water dikinase: ppsA (RW095_26010).
* Acetoacetyl-CoA <=> (R)-3-Hydroxybutanoyl-CoA. (R)-3-Hydroxybutanoyl-CoA + NADP+ <=> Acetoacetyl-CoA + NADPH + H+ (R01977, EC 1.1.1.36). Catalysed by acetoacetyl-CoA reductase: phbB (RW095_08590), RW095_14555, RW095_27425.
* (R)-3-Hydroxybutanoyl-CoA <=> Crotonoyl-CoA. (R)-3-Hydroxybutanoyl-CoA <=> Crotonoyl-CoA + H2O (R03027, EC 4.2.1.55). Catalysed by 3-hydroxybutyryl-CoA dehydratase: RW095_05140, RW095_05155, RW095_22760.
* CO2 <=> Formylmethanofuran. Formylmethanofuran + 2 Oxidized ferredoxin + H2O <=> Methanofuran + 2 Reduced ferredoxin + CO2 + 2 H+ (R03015, EC 1.2.7.12). Catalysed by formylmethanofuran dehydrogenase subunit A: RW095_18680; formylmethanofuran dehydrogenase subunit B: RW095_18685; formylmethanofuran dehydrogenase subunit C: RW095_18670.
* Formylmethanofuran => 5-Formyl-5,6,7,8-tetrahydromethanopterin. Formylmethanofuran + 5,6,7,8-Tetrahydromethanopterin <=> Methanofuran + 5-Formyl-5,6,7,8-tetrahydromethanopterin (R03390, EC 2.3.1.101). Catalysed by formylmethanofuran--tetrahydromethanopterin N-formyltransferase: fhcD (RW095_18675).
* 5-Formyl-5,6,7,8-tetrahydromethanopterin <=> 5,10-Methenyltetrahydromethanopterin. 5,10-Methenyltetrahydromethanopterin + H2O <=> 5-Formyl-5,6,7,8-tetrahydromethanopterin + H+ (R03464, EC 3.5.4.27). Catalysed by methenyltetrahydromethanopterin cyclohydrolase: mch (RW095_18805).
* Acetate => Acetyl-CoA. ATP + Acetate + CoA <=> AMP + Diphosphate + Acetyl-CoA (R00235, EC 6.2.1.1). Catalysed by acetyl-CoA synthetase: RW095_19350, acs (RW095_30820).
* 10-Formyltetrahydrofolate => 5,10-Methenyltetrahydrofolate. 5,10-Methenyltetrahydrofolate + H2O <=> 10-Formyltetrahydrofolate + H+ (R01655, EC 3.5.4.9). Catalysed by methylenetetrahydrofolate dehydrogenase (NADP+) / methenyltetrahydrofolate cyclohydrolase: folD (RW095_25185).
* 5,10-Methenyltetrahydrofolate => 5,10-Methylenetetrahydrofolate. 5,10-Methylenetetrahydrofolate + NADP+ <=> 5,10-Methenyltetrahydrofolate + NADPH (R01220, EC 1.5.1.5). Catalysed by methylenetetrahydrofolate dehydrogenase (NADP+) / methenyltetrahydrofolate cyclohydrolase: folD.
* 5,10-Methylenetetrahydrofolate => 5-Methyltetrahydrofolate. 5-Methyltetrahydrofolate + NAD+ <=> 5,10-Methylenetetrahydrofolate + NADH + H+ (R07168, EC 1.5.1.54). Catalysed by methylenetetrahydrofolate reductase (NADH): metF (RW095_34265).
* Fumarate <=> Succinate. Fumarate + Coenzyme M + Coenzyme B <=> Succinate + Coenzyme M 7-mercaptoheptanoylthreonine-phosphate heterodisulfide (R10660, EC 1.3.4.1). Catalysed by fumarate reductase (CoM/CoB) subunit A: RW095_05110, RW095_24620.
* Propanoyl-CoA => Propenoyl-CoA. Electron-transferring flavoprotein + Propanoyl-CoA <=> Reduced electron-transferring flavoprotein + Propenoyl-CoA (R04432, EC 1.3.8.1). Catalysed by butyryl-CoA dehydrogenase: RW095_36155.
* 3-Oxopropanoate => Acetyl-CoA. 3-Oxopropanoate + CoA + NAD+ <=> Acetyl-CoA + CO2 + NADH + H+ (R00705, EC 1.2.1.18, 1.2.1.27). Catalysed by malonate-semialdehyde dehydrogenase (acetylating) / methylmalonate-semialdehyde dehydrogenase: RW095_10750, RW095_19355, RW095_34905.
* 3-Oxopropanoate => Acetyl-CoA. 3-Oxopropanoate + CoA + NADP+ <=> Acetyl-CoA + CO2 + NADPH + H+ (R00706, EC 1.2.1.18). Catalysed by malonate-semialdehyde dehydrogenase (acetylating) / methylmalonate-semialdehyde dehydrogenase: RW095_10750, RW095_19355, RW095_34905.
* 2-Dehydro-3-deoxy-D-gluconate => 2-Dehydro-3-deoxy-6-phospho-D-gluconate. ATP + 2-Dehydro-3-deoxy-D-gluconate <=> ADP + 2-Dehydro-3-deoxy-6-phospho-D-gluconate (R01541, EC 2.7.1.45). Catalysed by 2-dehydro-3-deoxygluconokinase: RW095_27440, RW095_29060.
* L-Serine => O-Acetyl-L-serine. L-Serine + Acetyl-CoA <=> O-Acetyl-L-serine + CoA (R00586, EC 2.3.1.30). Catalysed by serine O-acetyltransferase: epsC (RW095_17445), cysE (RW095_25590).
* D-Ribose 5-phosphate <=> 5-Phospho-alpha-D-ribose 1-diphosphate. ATP + D-Ribose 5-phosphate <=> AMP + 5-Phospho-alpha-D-ribose 1-diphosphate (R01049, EC 2.7.6.1). Catalysed by ribose-phosphate pyrophosphokinase: RW095_36880.
* 2-Oxoglutarate <=> L-Glutamate. L-Glutamate + NADP+ + H2O <=> 2-Oxoglutarate + Ammonia + NADPH + H+ (R00248, EC 1.4.1.3). Catalysed by glutamate dehydrogenase (NAD(P)+): RW095_32460.
* Pyruvate => Acetyl-CoA. Pyruvate + CoA + NAD+ <=> Acetyl-CoA + CO2 + NADH + H+ (R00209, EC 1.2.1.104). Catalysed by pyruvate dehydrogenase E1 component: aceE (RW095_25200); dihydrolipoyl dehydrogenase: lpdA; pyruvate dehydrogenase E2 component (dihydrolipoyllysine-residue acetyltransferase): aceF (RW095_25205).
* Crotonoyl-CoA => Butanoyl-CoA. Butanoyl-CoA + NAD+ <=> Crotonoyl-CoA + NADH + H+ (R01171, EC 1.3.1.44). Catalysed by enoyl-[acyl-carrier protein] reductase / trans-2-enoyl-CoA reductase (NAD+): fabV (RW095_28080).
* Butanoyl-CoA => Crotonoyl-CoA. Butanoyl-CoA + FAD <=> FADH2 + Crotonoyl-CoA (R01175, EC 1.3.8.1). Catalysed by butyryl-CoA dehydrogenase: RW095_36155.
* (S)-3-Hydroxybutanoyl-CoA <=> Acetoacetyl-CoA. (S)-3-Hydroxybutanoyl-CoA + NADP+ <=> Acetoacetyl-CoA + NADPH + H+ (R01976, EC 1.1.1.157). Catalysed by 3-hydroxybutyryl-CoA dehydrogenase: RW095_00770, RW095_00860, RW095_15570, RW095_41020.
* 2-Oxoglutarate => Succinyl-CoA. 2-Oxoglutarate + CoA + NAD+ <=> Succinyl-CoA + CO2 + NADH + H+ (R08549, EC 1.2.1.105). Catalysed by 2-oxoglutarate dehydrogenase E1 component: RW095_17360, RW095_29595; dihydrolipoyl dehydrogenase: lpdA; 2-oxoglutarate dehydrogenase E2 component (dihydrolipoamide succinyltransferase): odhB.
* alpha-D-Glucose 6-phosphate <=> beta-D-Fructose 6-phosphate (R02740, EC 5.3.1.9). Catalysed by glucose-6-phosphate isomerase: pgi; glucose-6-phosphate isomerase, archaeal: RW095_08460.
* L-Serine => Ammonia + Pyruvate. L-Serine <=> Pyruvate + Ammonia (R00220, EC 4.3.1.17, 4.3.1.19). Catalysed by L-serine dehydratase: RW095_22515, RW095_34740; threonine dehydratase: RW095_27555, ilvA (RW095_28835), ilvA (RW095_37155).
* Formylmethanofuran => Formate. Formylmethanofuran + H2O <=> Formate + Methanofuran (R08060, EC 1.2.7.12). Catalysed by formylmethanofuran dehydrogenase subunit A: RW095_18680; formylmethanofuran dehydrogenase subunit B: RW095_18685; formylmethanofuran dehydrogenase subunit C: RW095_18670.
* Formate => CO2. Formate + NAD+ <=> H+ + CO2 + NADH (R00519, EC 1.17.1.9). Catalysed by formate dehydrogenase major subunit: fdnG (RW095_07420), fdhF (RW095_23260); formate dehydrogenase iron-sulfur subunit: fdxH (RW095_07425), RW095_23265; formate dehydrogenase subunit delta: RW095_23255; formate dehydrogenase subunit gamma: RW095_07430, RW095_23270.
* 5,10-Methylenetetrahydromethanopterin => 5,10-Methenyltetrahydromethanopterin. 5,10-Methylenetetrahydromethanopterin + NADP+ <=> 5,10-Methenyltetrahydromethanopterin + NADPH (R08059, EC 1.5.1.-). Catalysed by methylene-tetrahydromethanopterin dehydrogenase: RW095_18815.
* D-Gluconic acid => 6-Phospho-D-gluconate. ATP + D-Gluconic acid <=> ADP + 6-Phospho-D-gluconate (R01737, EC 2.7.1.12). Catalysed by gluconokinase: RW095_32480.
* Formaldehyde => Formate. S-Formylglutathione + H2O <=> Formate + Glutathione (R00527, EC 3.1.2.12). Catalysed by S-formylglutathione hydrolase: fghA (RW095_31905).
* Formaldehyde => Formate. Formaldehyde + NAD+ + H2O <=> Formate + NADH + H+ (R00604, EC 1.2.1.46). Catalysed by glutathione-independent formaldehyde dehydrogenase: RW095_13555, RW095_14395, fdhA (RW095_22335).
* Formaldehyde => Formate. S-(Hydroxymethyl)glutathione + NAD+ <=> S-Formylglutathione + NADH + H+ (R06983, EC 1.1.1.284). Catalysed by S-(hydroxymethyl)glutathione dehydrogenase / alcohol dehydrogenase: RW095_31910.
* Formaldehyde => 5,10-Methylenetetrahydromethanopterin. 5,6,7,8-Tetrahydromethanopterin + Formaldehyde <=> 5,10-Methylenetetrahydromethanopterin + H2O (R08058, EC 4.2.1.147). Catalysed by 5,6,7,8-tetrahydromethanopterin hydro-lyase: fae (RW095_15450), fae (RW095_18790).
* Links beta-D-Glucose and D-Glucono-1,5-lactone. beta-D-Glucose + NAD+ <=> D-Glucono-1,5-lactone + NADH + H+ (R01520, EC 1.1.1.47). Catalysed by glucose 1-dehydrogenase: RW095_13320.
* D-Glucono-1,5-lactone => D-Gluconic acid. D-Glucono-1,5-lactone + H2O <=> D-Gluconic acid (R01519, EC 3.1.1.17). Catalysed by gluconolactonase: RW095_01955, RW095_06470, RW095_17400.
* Links beta-D-Glucose and D-Glucono-1,5-lactone. beta-D-Glucose + NADP+ <=> D-Glucono-1,5-lactone + NADPH + H+ (R01521, EC 1.1.1.47). Catalysed by glucose 1-dehydrogenase: RW095_13320.

The pathway described above: Carbon metabolism - Paraburkholderia kirstenboschensis
KEGG pathway pkf01200
Class: Pathway map

Modules complete in this genome:
* Serine biosynthesis, glycerate-3P => serine (M00020)
* Citrate cycle, first carbon oxidation, oxaloacetate => 2-oxoglutarate (M00010)
* Citrate cycle, second carbon oxidation, 2-oxoglutarate => oxaloacetate (M00011)
* Glyoxylate cycle (M00012)
* Glycolysis, core module involving three-carbon compounds (M00002)
* Pentose phosphate pathway (Pentose phosphate cycle) (M00004)
* PRPP biosynthesis, ribose-5P => PRPP (M00005)
* Pentose phosphate pathway, oxidative phase, glucose-6P => ribulose-5P (M00006)
* Pentose phosphate pathway, non-oxidative phase, fructose-6P => ribose-5P (M00007)
* Entner-Doudoroff pathway, glucose-6P => glyceraldehyde-3P + pyruvate (M00008)
* Citrate cycle (TCA cycle, Krebs cycle) (M00009)
* Glycine cleavage system (M00621)
* Phosphate acetyltransferase-acetate kinase pathway, acetyl-CoA => acetate (M00579)
* CAM (Crassulacean acid metabolism), dark (M00168)
* Pyruvate oxidation, pyruvate => acetyl-CoA (M00307)
* Reductive pentose phosphate cycle (Calvin cycle) (M00165)
* Methylcitrate cycle (M00982)
